Metabolic pathways - Streptomyces albidoflavus (part 7 of 9)
KEGG pathway salb01100
Organism: Streptomyces albidoflavus (Prokaryotes > Bacteria > Actinomycetota > Streptomyces)
Projected from a reference pathway through KEGG orthologs, so not all of it need apply to this organism.

Further reactions
2-Methylpropanoyl-CoA <=> [Dihydrolipoyllysine-residue (2-methylpropanoyl)transferase] S-(2-methylpropanoyl)dihydrolipoyllysine. 2-Methylpropanoyl-CoA + Enzyme N6-(dihydrolipoyl)lysine <=> CoA + [Dihydrolipoyllysine-residue (2-methylpropanoyl)transferase] S-(2-methylpropanoyl)dihydrolipoyllysine (R02662, EC 2.3.1.168). Catalysed by 2-oxoisovalerate dehydrogenase E2 component (dihydrolipoyl transacylase): XNR_3056, XNR_3069.
Phenylpyruvate <=> 2-Hydroxyphenylacetate. Phenylpyruvate + Oxygen <=> 2-Hydroxyphenylacetate + CO2 (R01372, EC 1.13.11.27). Catalysed by 4-hydroxyphenylpyruvate dioxygenase: XNR_1801.
2-Phenylacetamide <=> Phenylacetic acid. 2-Phenylacetamide + H2O <=> Phenylacetic acid + Ammonia (R02540, EC 3.5.1.4). Catalysed by amidase: XNR_0864, XNR_2023, XNR_5487.
Maleylpyruvate <=> 3-Fumarylpyruvate (R03868, EC 5.2.1.4). Catalysed by maleylpyruvate isomerase: XNR_4911.
Mandelonitrile <=> Prunasin. Prunasin + H2O <=> Mandelonitrile + D-Glucose (R02558, EC 3.2.1.21). Catalysed by beta-glucosidase: XNR_4506; beta-glucosidase: XNR_1973, XNR_3888, XNR_4170, XNR_5608.
Prunasin <=> Amygdalin. Prunasin + D-Glucose <=> Amygdalin + H2O (R02985, EC 3.2.1.21). Catalysed by beta-glucosidase: XNR_4506; beta-glucosidase: XNR_1973, XNR_3888, XNR_4170, XNR_5608.
Quercetin <=> Isoquercitrin. Isoquercitrin + H2O <=> Quercetin + beta-D-Glucose (R13065, EC 3.2.1.21). Catalysed by beta-glucosidase: XNR_4506; beta-glucosidase: XNR_1973, XNR_3888, XNR_4170, XNR_5608.
Ferulate <=> Feruloyl-CoA. Ferulate + CoA + ATP <=> Feruloyl-CoA + Products of ATP breakdown (R05744, EC 6.2.1.34). Catalysed by trans-feruloyl-CoA synthase: XNR_0513.
Itaconate <=> Itaconyl-CoA. ATP + Itaconate + CoA <=> ADP + Orthophosphate + Itaconyl-CoA (R02404, EC 6.2.1.5). Catalysed by succinyl-CoA synthetase alpha subunit: XNR_3865; succinyl-CoA synthetase beta subunit: XNR_3864.
Itaconate <=> Itaconyl-CoA. Succinyl-CoA + Itaconate <=> Succinate + Itaconyl-CoA (R02407, EC 2.8.3.-). Catalysed by itaconate CoA-transferase: XNR_0226.
2-Deoxy-5-keto-D-gluconic acid 6-phosphate <=> 2-Deoxy-5-keto-D-gluconic acid. 2-Deoxy-5-keto-D-gluconic acid + ATP <=> 2-Deoxy-5-keto-D-gluconic acid 6-phosphate + ADP (R05661, EC 2.7.1.92). Catalysed by 5-dehydro-2-deoxygluconokinase: XNR_4237.
D-Fructose 6-phosphate <=> D-Fructose 1,6-bisphosphate. Diphosphate + D-Fructose 6-phosphate <=> Orthophosphate + D-Fructose 1,6-bisphosphate (R00764, EC 2.7.1.90). Catalysed by ATP-dependent phosphofructokinase / diphosphate-dependent phosphofructokinase: XNR_1407, XNR_5592.
D-Ribulose 5-phosphate <=> D-Ribulose. ATP + D-Ribulose <=> ADP + D-Ribulose 5-phosphate (R01526, EC 2.7.1.16). Catalysed by L-ribulokinase: XNR_3313.
GTP <=> Guanosine 3'-diphosphate 5'-triphosphate. ATP + GTP <=> AMP + Guanosine 3'-diphosphate 5'-triphosphate (R00429, EC 2.7.6.5). Catalysed by GTP diphosphokinase / guanosine-3',5'-bis(diphosphate) 3'-diphosphatase: XNR_1071, XNR_5340.
Guanosine 3'-diphosphate 5'-triphosphate <=> Guanosine 3',5'-bis(diphosphate). Guanosine 3'-diphosphate 5'-triphosphate + H2O <=> Guanosine 3',5'-bis(diphosphate) + Orthophosphate (R03409, EC 3.6.1.11, 3.6.1.40). Catalysed by exopolyphosphatase / guanosine-5'-triphosphate,3'-diphosphate pyrophosphatase: XNR_2002, XNR_3500.
Guanosine 3',5'-bis(diphosphate) <=> GDP. Guanosine 3',5'-bis(diphosphate) + H2O <=> GDP + Diphosphate (R00336, EC 3.1.7.2). Catalysed by GTP diphosphokinase / guanosine-3',5'-bis(diphosphate) 3'-diphosphatase: XNR_1071, XNR_5340.
GDP <=> GTP. GTP + Pyruvate <=> GDP + Phosphoenolpyruvate (R00430, EC 2.7.1.40). Catalysed by pyruvate kinase: XNR_1410, XNR_4867.
GTP <=> 3',5'-Cyclic GMP. GTP <=> 3',5'-Cyclic GMP + Diphosphate (R00434, EC 4.6.1.1). Catalysed by adenylate cyclase: XNR_2598, XNR_4026; adenylate cyclase, class 2: XNR_2599.
Guanine <=> GMP. GMP + Diphosphate <=> Guanine + 5-Phospho-alpha-D-ribose 1-diphosphate (R01229, EC 2.4.2.8). Catalysed by hypoxanthine phosphoribosyltransferase: XNR_3429.
Xanthine <=> Xanthosine 5'-phosphate. Xanthosine 5'-phosphate + Diphosphate <=> Xanthine + 5-Phospho-alpha-D-ribose 1-diphosphate (R02142, EC 2.4.2.8). Catalysed by hypoxanthine phosphoribosyltransferase: XNR_3429.
Xanthosine 5'-phosphate <=> Xanthosine. Xanthosine 5'-phosphate + H2O <=> Xanthosine + Orthophosphate (R02719, EC 3.1.3.5). Catalysed by 5'-nucleotidase: XNR_3310; 5'-nucleotidase: XNR_1749.
Xanthosine <=> Xanthine. Xanthosine + Orthophosphate <=> Xanthine + alpha-D-Ribose 1-phosphate (R02297, EC 2.4.2.1). Catalysed by purine-nucleoside phosphorylase: XNR_4012.
dGTP <=> dGMP. dGTP + H2O <=> dGMP + Diphosphate (R01855, EC 3.6.1.-). Catalysed by XTP/dITP diphosphohydrolase: XNR_1777.
dGTP <=> Deoxyguanosine. dGTP + H2O <=> Deoxyguanosine + Triphosphate (R01856, EC 3.1.5.1). Catalysed by dGTPase: XNR_4483.
Deoxyguanosine <=> dGMP. dGMP + H2O <=> Deoxyguanosine + Orthophosphate (R01968, EC 3.1.3.5). Catalysed by 5'-nucleotidase: XNR_3310; 5'-nucleotidase: XNR_1749.
Deoxyguanosine <=> Guanine. Deoxyguanosine + Orthophosphate <=> Guanine + 2-Deoxy-D-ribose 1-phosphate (R01969, EC 2.4.2.1). Catalysed by purine-nucleoside phosphorylase: XNR_4012.
Tetrahydrofolate <=> 10-Formyltetrahydrofolate. 10-Formyltetrahydrofolate + H2O <=> Formate + Tetrahydrofolate (R00944, EC 3.5.1.10). Catalysed by formyltetrahydrofolate deformylase: XNR_2252.
Folinic acid <=> 5,10-Methenyltetrahydrofolate. ATP + Folinic acid + H+ <=> ADP + Orthophosphate + 5,10-Methenyltetrahydrofolate (R02301, EC 6.3.3.2). Catalysed by 5-formyltetrahydrofolate cyclo-ligase: XNR_2130.
Tetrahydrofolate <=> 10-Formyltetrahydrofolate. L-Methionyl-tRNA + 10-Formyltetrahydrofolate <=> Tetrahydrofolate + N-Formylmethionyl-tRNA (R03940, EC 2.1.2.9). Catalysed by methionyl-tRNA formyltransferase: XNR_5382.
Tetrahydrofolate <=> 5,10-Methenyltetrahydrofolate. 5'-Phosphoribosylglycinamide + 5,10-Methenyltetrahydrofolate + H2O <=> 5'-Phosphoribosyl-N-formylglycinamide + Tetrahydrofolate (R04326, EC 2.1.2.2). Catalysed by phosphoribosylglycinamide formyltransferase 1: XNR_3869.
L-Methionine <=> Methanethiol. O-Acetyl-L-homoserine + Methanethiol <=> L-Methionine + Acetate (R00651, EC 2.5.1.49). Catalysed by O-acetylhomoserine (thiol)-lyase: XNR_0869.
Thiosulfate <=> Sulfite. Thiosulfate + Cyanide ion <=> Sulfite + Thiocyanate (R01931, EC 2.8.1.1). Catalysed by thiosulfate/3-mercaptopyruvate sulfurtransferase: XNR_1018, XNR_3328.
Adenylyl sulfate <=> P1,P4-Bis(5'-adenosyl)tetraphosphate. Adenylyl sulfate + ATP <=> Sulfate + P1,P4-Bis(5'-adenosyl)tetraphosphate (R01618, EC 2.7.7.53). Catalysed by ATP adenylyltransferase: XNR_5324.
AMP <=> Adenosine. ATP + Adenosine <=> ADP + AMP (R00185, EC 2.7.1.20). Catalysed by adenosine kinase: XNR_4722.
Adenosine <=> Adenine. Adenosine + Orthophosphate <=> Adenine + alpha-D-Ribose 1-phosphate (R01561, EC 2.4.2.1). Catalysed by purine-nucleoside phosphorylase: XNR_4012; purine-nucleoside/S-methyl-5'-thioadenosine phosphorylase / adenosine deaminase: XNR_4798.
AMP <=> Adenine. AMP + Diphosphate <=> Adenine + 5-Phospho-alpha-D-ribose 1-diphosphate (R00190, EC 2.4.2.7). Catalysed by adenine phosphoribosyltransferase: XNR_5339.
P1,P4-Bis(5'-adenosyl)tetraphosphate <=> ADP. ADP + ATP <=> Orthophosphate + P1,P4-Bis(5'-adenosyl)tetraphosphate (R00126, EC 2.7.7.53). Catalysed by ATP adenylyltransferase: XNR_5324.
ATP <=> 3',5'-Cyclic AMP. ATP <=> 3',5'-Cyclic AMP + Diphosphate (R00089, EC 4.6.1.1). Catalysed by adenylate cyclase: XNR_2598, XNR_4026; adenylate cyclase, class 2: XNR_2599.
3',5'-Cyclic AMP <=> AMP. 3',5'-Cyclic AMP + H2O <=> AMP (R00191, EC 3.1.4.53). Catalysed by 3',5'-cyclic-AMP phosphodiesterase: XNR_0041.
dATP <=> dADP. dATP + Pyruvate <=> dADP + Phosphoenolpyruvate (R01138, EC 2.7.1.40). Catalysed by pyruvate kinase: XNR_1410, XNR_4867.
dADP <=> dAMP. ATP + dAMP <=> ADP + dADP (R01547, EC 2.7.4.3). Catalysed by adenylate kinase: XNR_3750.
dAMP <=> Deoxyadenosine. dAMP + H2O <=> Deoxyadenosine + Orthophosphate (R02088, EC 3.1.3.5). Catalysed by 5'-nucleotidase: XNR_3310; 5'-nucleotidase: XNR_1749.
Deoxyadenosine <=> Deoxyinosine. Deoxyadenosine + H2O <=> Deoxyinosine + Ammonia (R02556, EC 3.5.4.4). Catalysed by adenosine deaminase: XNR_3702, XNR_3991.
Deoxyadenosine <=> Adenine. Deoxyadenosine + Orthophosphate <=> Adenine + 2-Deoxy-D-ribose 1-phosphate (R02557, EC 2.4.2.1). Catalysed by purine-nucleoside phosphorylase: XNR_4012.
Methanesulfonic acid <=> Sulfite. Methanesulfonic acid + Reduced FMN + Oxygen <=> FMN + Sulfite + H2O + Formaldehyde (R10206, EC 1.14.14.34, 1.14.14.5). Catalysed by FMN reductase: XNR_3551; alkanesulfonate monooxygenase: XNR_0168.
L-Methionine <=> Methanethiol. L-Methionine + H2O <=> Methanethiol + Ammonia + 2-Oxobutanoate (R00654, EC 4.4.1.11). Catalysed by methionine-gamma-lyase: XNR_5540.
Cob(I)yrinate a,c diamide <=> Adenosyl cobyrinate a,c diamide. Cob(I)yrinate a,c diamide + ATP <=> Adenosyl cobyrinate a,c diamide + Triphosphate (R05220, EC 2.5.1.17). Catalysed by cob(I)alamin adenosyltransferase: XNR_1453; cob(I)alamin adenosyltransferase: XNR_4970.
1-(5'-Phosphoribosyl)-5-amino-4-imidazolecarboxamide <=> 5-Amino-4-imidazolecarboxyamide. 1-(5'-Phosphoribosyl)-5-amino-4-imidazolecarboxamide + Diphosphate <=> 5-Amino-4-imidazolecarboxyamide + 5-Phospho-alpha-D-ribose 1-diphosphate (R04378, EC 2.4.2.7). Catalysed by adenine phosphoribosyltransferase: XNR_5339.
Hypoxanthine <=> Adenine. Adenine + H2O <=> Hypoxanthine + Ammonia (R01244, EC 3.5.4.2). Catalysed by adenine deaminase: XNR_4393.
Hypoxanthine <=> Deoxyinosine. Deoxyinosine + Orthophosphate <=> Hypoxanthine + 2-Deoxy-D-ribose 1-phosphate (R02748, EC 2.4.2.1). Catalysed by purine-nucleoside phosphorylase: XNR_4012.
IMP <=> Hypoxanthine. IMP + Diphosphate <=> Hypoxanthine + 5-Phospho-alpha-D-ribose 1-diphosphate (R01132, EC 2.4.2.8). Catalysed by hypoxanthine phosphoribosyltransferase: XNR_3429.
IMP <=> GMP. IMP + Ammonia + NADP+ <=> GMP + NADPH + H+ (R01134, EC 1.7.1.7). Catalysed by GMP reductase: XNR_5393.
Dimethylallyl diphosphate <=> tRNA containing 6-isopentenyladenosine. Dimethylallyl diphosphate + tRNA adenine <=> Diphosphate + tRNA containing 6-isopentenyladenosine (R01122, EC 2.5.1.75). Catalysed by tRNA dimethylallyltransferase: XNR_1074.
3-Methyl-2-oxobutanoic acid <=> L-Valine. L-Valine + Pyruvate <=> 3-Methyl-2-oxobutanoic acid + L-Alanine (R01215, EC 2.6.1.66). Catalysed by alanine-synthesizing transaminase: XNR_2513, XNR_4064.
3-Methyl-2-oxobutanoic acid <=> L-Valine. L-Valine + H2O + NAD+ <=> 3-Methyl-2-oxobutanoic acid + Ammonia + NADH + H+ (R01434, EC 1.4.1.23). Catalysed by valine dehydrogenase (NAD+): XNR_2839.
3-Methyl-2-oxobutanoic acid <=> [Dihydrolipoyllysine-residue (2-methylpropanoyl)transferase] S-(2-methylpropanoyl)dihydrolipoyllysine. 3-Methyl-2-oxobutanoic acid + Enzyme N6-(lipoyl)lysine <=> [Dihydrolipoyllysine-residue (2-methylpropanoyl)transferase] S-(2-methylpropanoyl)dihydrolipoyllysine + CO2 (R01701, EC 1.2.4.4). Catalysed by 2-oxoisovalerate dehydrogenase E1 component subunit alpha: XNR_3054, XNR_3067; 2-oxoisovalerate dehydrogenase E1 component subunit beta: XNR_3055, XNR_3068.
2-Oxobutanoate <=> 2-(alpha-Hydroxypropyl)thiamine diphosphate. 2-Oxobutanoate + Thiamin diphosphate <=> 2-(alpha-Hydroxypropyl)thiamine diphosphate + CO2 (R10996, EC 1.2.4.4). Catalysed by 2-oxoisovalerate dehydrogenase E1 component subunit alpha: XNR_3054, XNR_3067; 2-oxoisovalerate dehydrogenase E1 component subunit beta: XNR_3055, XNR_3068.
2-(alpha-Hydroxypropyl)thiamine diphosphate <=> Enzyme N6-(S-propyldihydrolipoyl)lysine. 2-(alpha-Hydroxypropyl)thiamine diphosphate + Enzyme N6-(lipoyl)lysine <=> Enzyme N6-(S-propyldihydrolipoyl)lysine + Thiamin diphosphate (R10997, EC 1.2.4.4). Catalysed by 2-oxoisovalerate dehydrogenase E1 component subunit alpha: XNR_3054, XNR_3067; 2-oxoisovalerate dehydrogenase E1 component subunit beta: XNR_3055, XNR_3068.
(S)-3-Methyl-2-oxopentanoic acid <=> [Dihydrolipoyllysine-residue (2-methylpropanoyl)transferase] S-(2-methylbutanoyl)dihydrolipoyllysine. (S)-3-Methyl-2-oxopentanoic acid + Enzyme N6-(lipoyl)lysine <=> [Dihydrolipoyllysine-residue (2-methylpropanoyl)transferase] S-(2-methylbutanoyl)dihydrolipoyllysine + CO2 (R04225, EC 1.2.4.4). Catalysed by 2-oxoisovalerate dehydrogenase E1 component subunit alpha: XNR_3054, XNR_3067; 2-oxoisovalerate dehydrogenase E1 component subunit beta: XNR_3055, XNR_3068.
(S)-2-Methylbutanoyl-CoA <=> [Dihydrolipoyllysine-residue (2-methylpropanoyl)transferase] S-(2-methylbutanoyl)dihydrolipoyllysine. (S)-2-Methylbutanoyl-CoA + Enzyme N6-(dihydrolipoyl)lysine <=> CoA + [Dihydrolipoyllysine-residue (2-methylpropanoyl)transferase] S-(2-methylbutanoyl)dihydrolipoyllysine (R03174, EC 2.3.1.168). Catalysed by 2-oxoisovalerate dehydrogenase E2 component (dihydrolipoyl transacylase): XNR_3056, XNR_3069.
alpha-D-Glucose <=> D-Fructose (R00878, EC 5.3.1.5). Catalysed by xylose isomerase: XNR_0195.
D-Fructose <=> D-Fructose 6-phosphate. ATP + D-Fructose <=> ADP + D-Fructose 6-phosphate (R00760, EC 2.7.1.4). Catalysed by fructokinase: XNR_0625.
D-Fructose 1-phosphate <=> Glycerone phosphate. D-Fructose 1-phosphate <=> Glycerone phosphate + D-Glyceraldehyde (R02568, EC 4.1.2.13). Catalysed by fructose-bisphosphate aldolase, class II: XNR_2411, XNR_3195.
D-Fructose 1-phosphate <=> D-Fructose 1,6-bisphosphate. ATP + D-Fructose 1-phosphate <=> ADP + D-Fructose 1,6-bisphosphate (R13203, EC 2.7.1.56). Catalysed by 1-phosphofructokinase: XNR_0027.
D-Fructose <=> D-Fructose 1-phosphate. Protein N(pi)-phospho-L-histidine + D-Fructose <=> Protein histidine + D-Fructose 1-phosphate (R03232, EC 2.7.1.202). Catalysed by fructose PTS system EIIBC or EIIC component: XNR_0028.
alpha-D-Glucose <=> beta-D-Glucose (R01602, EC 5.1.3.3). Catalysed by aldose 1-epimerase: XNR_1676, XNR_3193.
beta-D-Glucose <=> beta-D-Glucose 6-phosphate. ATP + beta-D-Glucose <=> ADP + beta-D-Glucose 6-phosphate (R01600, EC 2.7.1.2). Catalysed by glucokinase: XNR_0083, XNR_0553, XNR_2406, XNR_4754.
beta-D-Glucose <=> beta-D-Glucose 6-phosphate. Polyphosphate + beta-D-Glucose <=> Polyphosphate + beta-D-Glucose 6-phosphate (R02187, EC 2.7.1.63). Catalysed by polyphosphate glucokinase: XNR_4146.
alpha-D-Glucose 6-phosphate <=> alpha-D-Glucose. Protein N(pi)-phospho-L-histidine + D-Glucose <=> Protein histidine + alpha-D-Glucose 6-phosphate (R02738, EC 2.7.1.199). Catalysed by sugar PTS system EIIA component: XNR_5451.
CTP <=> CMP. CTP + H2O <=> CMP + Diphosphate (R00515, EC 3.6.1.-). Catalysed by nucleoside triphosphate pyrophosphatase: XNR_4021.
CMP <=> Cytidine. CMP + H2O <=> Cytidine + Orthophosphate (R00511, EC 3.1.3.5). Catalysed by 5'-nucleotidase: XNR_3310; 5'-nucleotidase: XNR_1749.
Cytidine <=> Uridine. Cytidine + H2O <=> Uridine + Ammonia (R01878, EC 3.5.4.5). Catalysed by cytidine deaminase: XNR_3978, XNR_5100.
Uracil <=> Cytosine. Cytosine + H2O <=> Uracil + Ammonia (R00974, EC 3.5.4.1). Catalysed by cytosine/creatinine deaminase: XNR_3694.
Uracil <=> Pseudouridine 5'-phosphate. Uracil + D-Ribose 5-phosphate <=> Pseudouridine 5'-phosphate + H2O (R01055, EC 4.2.1.70). Catalysed by pseudouridylate synthase: XNR_5636.
CMP <=> Cytidine. ATP + Cytidine <=> ADP + CMP (R00513, EC 2.7.1.48). Catalysed by uridine kinase: XNR_4004.
CMP <=> Cytidine. UTP + Cytidine <=> UDP + CMP (R00516). Catalysed by uridine kinase: XNR_4004.
CMP <=> Cytidine. GTP + Cytidine <=> GDP + CMP (R00517, EC 2.7.1.48). Catalysed by uridine kinase: XNR_4004.
CMP <=> Cytidine. dATP + Cytidine <=> dADP + CMP (R01548). Catalysed by uridine kinase: XNR_4004.
CMP <=> Cytidine. dGTP + Cytidine <=> dGDP + CMP (R02091). Catalysed by uridine kinase: XNR_4004.
CMP <=> Cytidine. dCTP + Cytidine <=> dCDP + CMP (R02371). Catalysed by uridine kinase: XNR_4004.
CMP <=> Cytidine. dUTP + Cytidine <=> dUDP + CMP (R02372). Catalysed by uridine kinase: XNR_4004.
CDP <=> CMP. ATP + CMP <=> ADP + CDP (R00512, EC 2.7.4.25). Catalysed by CMP/dCMP kinase: XNR_5062.
dCTP <=> dUTP. dCTP + H2O <=> dUTP + Ammonia (R02325, EC 3.5.4.13). Catalysed by dCTP deaminase: XNR_3130.
dUDP <=> dUMP. ATP + dUMP <=> ADP + dUDP (R02098, EC 2.7.4.9). Catalysed by dTMP kinase: XNR_2700.
D-Proline <=> 1-Pyrroline-2-carboxylate. D-Proline + Oxygen <=> 1-Pyrroline-2-carboxylate + Hydrogen peroxide (R02894, EC 1.4.3.3). Catalysed by D-amino-acid oxidase: XNR_0297.
L-Serine <=> Dehydroalanine. L-Serine <=> Dehydroalanine + H2O (R00590, EC 4.3.1.17). Catalysed by L-serine dehydratase: XNR_1362.
L-Serine <=> L-Cysteine. L-Serine + Hydrogen sulfide <=> L-Cysteine + H2O (R00891, EC 4.2.1.22). Catalysed by cystathionine beta-synthase: XNR_1985.
L-Serine <=> 5,10-Methylenetetrahydromethanopterin. L-Serine + 5,6,7,8-Tetrahydromethanopterin <=> 5,10-Methylenetetrahydromethanopterin + Glycine + H2O (R09099, EC 2.1.2.1). Catalysed by glycine hydroxymethyltransferase: XNR_1361.
D-Glycerate <=> 2-Hydroxy-3-oxopropanoate. D-Glycerate + NAD+ <=> 2-Hydroxy-3-oxopropanoate + NADH + H+ (R01745, EC 1.1.1.60). Catalysed by 2-hydroxy-3-oxopropionate reductase: XNR_0639.
D-Glycerate <=> 2-Hydroxy-3-oxopropanoate. D-Glycerate + NADP+ <=> 2-Hydroxy-3-oxopropanoate + NADPH + H+ (R01747, EC 1.1.1.60). Catalysed by 2-hydroxy-3-oxopropionate reductase: XNR_0639.
Chitin <=> N-Acetyl-D-glucosamine. Chitin + H2O <=> N-Acetyl-D-glucosamine + Chitin (R01206, EC 3.2.1.14). Catalysed by chitinase: XNR_1171, XNR_1457, XNR_1458, XNR_4092, XNR_5416.
Chitosan <=> D-Glucosaminide. Chitosan + H2O <=> D-Glucosaminide + Chitosan (R02833, EC 3.2.1.132). Catalysed by chitosanase: XNR_0630, XNR_4855.
Chitin <=> Chitobiose. Chitin + H2O <=> Chitobiose + Chitin (R02334, EC 3.2.1.14). Catalysed by chitinase: XNR_1171, XNR_1457, XNR_1458, XNR_4092, XNR_5416.
Chitobiose <=> N-Acetyl-D-glucosamine. Chitobiose + H2O <=> 2 N-Acetyl-D-glucosamine (R00022, EC 3.2.1.52). Catalysed by beta-N-acetylhexosaminidase: XNR_1570, XNR_4229; hexosaminidase: XNR_1837, XNR_3938.
Uroporphyrinogen I <=> Coproporphyrinogen I. Uroporphyrinogen I <=> Coproporphyrinogen I + 4 CO2 (R04972, EC 4.1.1.37). Catalysed by uroporphyrinogen decarboxylase: XNR_0762.
Protoporphyrin <=> Magnesium protoporphyrin. ATP + Protoporphyrin + Magnesium cation + H2O <=> ADP + Orthophosphate + Magnesium protoporphyrin + 2 H+ (R03877, EC 6.6.1.1). Catalysed by magnesium chelatase subunit D: XNR_4971.
Heme <=> Heme O. Heme + H2O + trans,trans-Farnesyl diphosphate <=> Heme O + Diphosphate (R07411, EC 2.5.1.141). Catalysed by heme o synthase: XNR_4930.
Heme O <=> Heme A. Heme O + H2O + 2 Acceptor <=> Heme A + 2 Reduced acceptor (R07412, EC 1.17.99.9). Catalysed by heme a synthase: XNR_4933.
Heme <=> Biliverdin. Heme + 6 Reduced ferredoxin + 3 Oxygen + 6 H+ <=> Biliverdin + Fe2+ + CO + 6 Oxidized ferredoxin + 3 H2O (R11579, EC 1.14.15.20). Catalysed by heme oxygenase (biliverdin-producing, ferredoxin): XNR_4617.
Hydroxyproline <=> L-1-Pyrroline-3-hydroxy-5-carboxylate. Hydroxyproline + NAD+ <=> L-1-Pyrroline-3-hydroxy-5-carboxylate + NADH + H+ (R03291, EC 1.5.1.2). Catalysed by pyrroline-5-carboxylate reductase: XNR_1867, XNR_3512.
Hydroxyproline <=> L-1-Pyrroline-3-hydroxy-5-carboxylate. Hydroxyproline + NADP+ <=> L-1-Pyrroline-3-hydroxy-5-carboxylate + NADPH + H+ (R03293, EC 1.5.1.2). Catalysed by pyrroline-5-carboxylate reductase: XNR_1867, XNR_3512.
alpha-D-Ribose 1-phosphate <=> D-Ribose 5-phosphate (R01057, EC 5.4.2.2). Catalysed by phosphoglucomutase: XNR_5582.
UMP <=> UTP. UTP + H2O <=> UMP + Diphosphate (R00662, EC 3.6.1.-). Catalysed by nucleoside triphosphate pyrophosphatase: XNR_4021.
UMP <=> Uridine. UMP + H2O <=> Uridine + Orthophosphate (R00963, EC 3.1.3.5). Catalysed by 5'-nucleotidase: XNR_3310; 5'-nucleotidase: XNR_1749.
UMP <=> Uracil. UMP + Diphosphate <=> Uracil + 5-Phospho-alpha-D-ribose 1-diphosphate (R00966, EC 2.4.2.9). Catalysed by uracil phosphoribosyltransferase: XNR_2878, XNR_5631; pyrimidine operon attenuation protein / uracil phosphoribosyltransferase: XNR_5363.
UMP <=> Uridine. UTP + Uridine <=> UDP + UMP (R00967). Catalysed by uridine kinase: XNR_4004.
UMP <=> Uridine. GTP + Uridine <=> GDP + UMP (R00968, EC 2.7.1.48). Catalysed by uridine kinase: XNR_4004.
UMP <=> Uridine. ITP + Uridine <=> IDP + UMP (R00970). Catalysed by uridine kinase: XNR_4004.
UMP <=> Uridine. dGTP + Uridine <=> dGDP + UMP (R01880). Catalysed by uridine kinase: XNR_4004.
UMP <=> Uridine. dTTP + Uridine <=> dTDP + UMP (R02097). Catalysed by uridine kinase: XNR_4004.
UMP <=> Uridine. dCTP + Uridine <=> dCDP + UMP (R02327). Catalysed by uridine kinase: XNR_4004.
UMP <=> Uridine. dUTP + Uridine <=> dUDP + UMP (R02332). Catalysed by uridine kinase: XNR_4004.
Thiamin diphosphate <=> Thiamin monophosphate. Thiamin diphosphate + H2O <=> Thiamin monophosphate + Orthophosphate (R00615, EC 3.6.1.-). Catalysed by ribosome biogenesis GTPase / thiamine phosphate phosphatase: XNR_0673, XNR_1589.
Thiamin diphosphate <=> Thiamin triphosphate. Thiamin diphosphate + ADP <=> Thiamin triphosphate + AMP (R11319, EC 2.7.4.3). Catalysed by adenylate kinase: XNR_3750.
Inositol 1-phosphate <=> myo-Inositol. Inositol 1-phosphate + H2O <=> myo-Inositol + Orthophosphate (R01185, EC 3.1.3.25). Catalysed by myo-inositol-1(or 4)-monophosphatase: XNR_1012.
myo-Inositol <=> 2,4,6/3,5-Pentahydroxycyclohexanone. myo-Inositol + NAD+ <=> 2,4,6/3,5-Pentahydroxycyclohexanone + NADH + H+ (R01183, EC 1.1.1.18). Catalysed by myo-inositol 2-dehydrogenase / D-chiro-inositol 1-dehydrogenase: XNR_0558.
2,4,6/3,5-Pentahydroxycyclohexanone <=> 3D-3,5/4-Trihydroxycyclohexane-1,2-dione. 2,4,6/3,5-Pentahydroxycyclohexanone <=> 3D-3,5/4-Trihydroxycyclohexane-1,2-dione + H2O (R02782, EC 4.2.1.44). Catalysed by inosose dehydratase: XNR_4236.
3D-3,5/4-Trihydroxycyclohexane-1,2-dione <=> 5-Deoxy-D-glucuronate. 3D-3,5/4-Trihydroxycyclohexane-1,2-dione + H2O <=> 5-Deoxy-D-glucuronate (R08603, EC 3.7.1.22). Catalysed by 3D-(3,5/4)-trihydroxycyclohexane-1,2-dione acylhydrolase (decyclizing): XNR_4240.
5-Deoxy-D-glucuronate <=> 2-Deoxy-5-keto-D-gluconic acid (R08503, EC 5.3.1.30). Catalysed by 5-deoxy-glucuronate isomerase: XNR_4239.
1-Phosphatidyl-D-myo-inositol <=> Phosphatidyl-myo-inositol monomannoside. GDP-D-mannose + 1-Phosphatidyl-D-myo-inositol <=> GDP + Phosphatidyl-myo-inositol monomannoside (R12038, EC 2.4.1.345). Catalysed by phosphatidyl-myo-inositol alpha-mannosyltransferase: XNR_5328.
Phosphatidyl-myo-inositol monomannoside <=> Triacylated phosphatidyl-myo-inositol monomannoside. Acyl-CoA + Phosphatidyl-myo-inositol monomannoside <=> CoA + Triacylated phosphatidyl-myo-inositol monomannoside (R12039, EC 2.3.1.265). Catalysed by phosphatidylinositol dimannoside acyltransferase: XNR_5327.
Triacylated phosphatidyl-myo-inositol monomannoside <=> Triacylated phosphatidyl-myo-inositol dimannoside. GDP-D-mannose + Triacylated phosphatidyl-myo-inositol monomannoside <=> GDP + Triacylated phosphatidyl-myo-inositol dimannoside (R12041, EC 2.4.1.346). Catalysed by phosphatidyl-myo-inositol dimannoside synthase: XNR_0975, XNR_4748.
Phosphatidyl-myo-inositol monomannoside <=> Phosphatidyl-myo-inositol dimannoside. GDP-D-mannose + Phosphatidyl-myo-inositol monomannoside <=> GDP + Phosphatidyl-myo-inositol dimannoside (R12040, EC 2.4.1.346). Catalysed by phosphatidyl-myo-inositol dimannoside synthase: XNR_0975, XNR_4748.
Phosphatidyl-myo-inositol dimannoside <=> Triacylated phosphatidyl-myo-inositol dimannoside. Acyl-CoA + Phosphatidyl-myo-inositol dimannoside <=> CoA + Triacylated phosphatidyl-myo-inositol dimannoside (R12042, EC 2.3.1.265). Catalysed by phosphatidylinositol dimannoside acyltransferase: XNR_5327.
Menaquinone <=> Menaquinol. Menaquinone + H+ + NADH <=> Menaquinol + NAD+ (R02964, EC 1.6.5.2). Catalysed by NAD(P)H dehydrogenase (quinone): XNR_2670; NAD(P)H dehydrogenase (quinone): XNR_3421; NAD(P)H dehydrogenase (quinone): XNR_0467, XNR_3670.
2-Polyprenyl-6-methoxy-1,4-benzoquinone <=> 2-Polyprenyl-3-methyl-6-methoxy-1,4-benzoquinone. 2-Polyprenyl-6-methoxy-1,4-benzoquinone + S-Adenosyl-L-methionine <=> 2-Polyprenyl-3-methyl-6-methoxy-1,4-benzoquinone + S-Adenosyl-L-homocysteine (R08774). Catalysed by demethylmenaquinone methyltransferase / 2-methoxy-6-polyprenyl-1,4-benzoquinol methylase: XNR_3626.
Links Ubiquinol and Ubiquinone. 2 Ubiquinol + Oxygen + 4 H+ <=> 2 Ubiquinone + 2 H2O + 4 H+ (R11325, EC 7.1.1.7). Catalysed by cytochrome bd ubiquinol oxidase subunit I: XNR_2936; cytochrome bd ubiquinol oxidase subunit II: XNR_2935.
L-Homocysteine <=> L-Methionine. S-Methyl-L-methionine + L-Homocysteine <=> 2 L-Methionine (R11063, EC 2.1.1.10). Catalysed by homocysteine S-methyltransferase: XNR_0699.
meso-2,6-Diaminoheptanedioate <=> UDP-N-acetylmuramoyl-L-alanyl-gamma-D-glutamyl-meso-2,6-diaminopimelate. ATP + UDP-N-acetylmuramoyl-L-alanyl-D-glutamate + meso-2,6-Diaminoheptanedioate <=> ADP + Orthophosphate + UDP-N-acetylmuramoyl-L-alanyl-gamma-D-glutamyl-meso-2,6-diaminopimelate (R02788, EC 6.3.2.13). Catalysed by UDP-N-acetylmuramoyl-L-alanyl-D-glutamate--2,6-diaminopimelate ligase: XNR_4790.
UDP-N-acetylmuramoyl-L-alanyl-gamma-D-glutamyl-meso-2,6-diaminopimelate <=> UDP-N-acetylmuramoyl-L-alanyl-D-glutamyl-6-carboxy-L-lysyl-D-alanyl-D-alanine. ATP + UDP-N-acetylmuramoyl-L-alanyl-gamma-D-glutamyl-meso-2,6-diaminopimelate + D-Alanyl-D-alanine <=> ADP + Orthophosphate + UDP-N-acetylmuramoyl-L-alanyl-D-glutamyl-6-carboxy-L-lysyl-D-alanyl-D-alanine (R04617, EC 6.3.2.10). Catalysed by UDP-N-acetylmuramoyl-tripeptide--D-alanyl-D-alanine ligase: XNR_4791.
UDP-N-acetylmuramoyl-L-alanyl-D-glutamyl-6-carboxy-L-lysyl-D-alanyl-D-alanine <=> Undecaprenyl-diphospho-N-acetylmuramoyl-L-alanyl-D-glutamyl-meso-2,6-diaminopimeloyl-D-alanyl-D-alanine. UDP-N-acetylmuramoyl-L-alanyl-D-glutamyl-6-carboxy-L-lysyl-D-alanyl-D-alanine + di-trans,poly-cis-Undecaprenyl phosphate <=> UMP + Undecaprenyl-diphospho-N-acetylmuramoyl-L-alanyl-D-glutamyl-meso-2,6-diaminopimeloyl-D-alanyl-D-alanine (R05630, EC 2.7.8.13). Catalysed by phospho-N-acetylmuramoyl-pentapeptide-transferase: XNR_4792.
Undecaprenyl-diphospho-N-acetylmuramoyl-L-alanyl-D-glutamyl-meso-2,6-diaminopimeloyl-D-alanyl-D-alanine <=> Undecaprenyl-diphospho-N-acetylmuramoyl-(N-acetylglucosamine)-L-alanyl-D-glutamyl-meso-2,6-diaminopimeloyl-D-alanyl-D-alanine. Undecaprenyl-diphospho-N-acetylmuramoyl-L-alanyl-D-glutamyl-meso-2,6-diaminopimeloyl-D-alanyl-D-alanine + UDP-N-acetyl-alpha-D-glucosamine <=> Undecaprenyl-diphospho-N-acetylmuramoyl-(N-acetylglucosamine)-L-alanyl-D-glutamyl-meso-2,6-diaminopimeloyl-D-alanyl-D-alanine + UDP (R05032, EC 2.4.1.227). Catalysed by UDP-N-acetylglucosamine--N-acetylmuramyl-(pentapeptide) pyrophosphoryl-undecaprenol N-acetylglucosamine transferase: XNR_4795.
Sucrose <=> D-Glucose + D-Fructose. Sucrose + H2O <=> D-Fructose + D-Glucose (R00801, EC 3.2.1.20, 3.2.1.26). Catalysed by alpha-glucosidase: XNR_1030, XNR_4647, XNR_5447; beta-fructofuranosidase: XNR_0623.
UDP-glucose <=> alpha,alpha'-Trehalose 6-phosphate. UDP-glucose + alpha-D-Glucose 6-phosphate <=> UDP + alpha,alpha'-Trehalose 6-phosphate (R02737, EC 2.4.1.15). Catalysed by trehalose 6-phosphate synthase: XNR_2398.
